AGORA 1.03 Rhodococcus rhodochrous ATCC 21198: Glycolysis/gluconeogenesis
Organism: Rhodococcus rhodochrous ATCC 21198
29 reactions and 81 genes.

- ethanol + NAD+ ⇌ acetaldehyde + H+ + NADH in the cytosol. alcohol dehydrogenase (ethanol) (EC 1.1.1.1, 1.1.1.71), encoded by (g.214743.CDS.3011 or g.214743.CDS.1446 or g.214743.CDS.3190 or g.214743.CDS.3010 or g.214743.CDS.4898 or g.214743.CDS.4187 or g.214743.CDS.777 or g.214743.CDS.4718 or g.214743.CDS.3528 or g.214743.CDS.4234 or g.214743.CDS.293 or g.214743.CDS.3345 or g.214743.CDS.459 or g.214743.CDS.1094 or g.214743.CDS.6008 or g.214743.CDS.3711 or g.214743.CDS.1653 or g.214743.CDS.1992 or g.214743.CDS.4709) or (g.214743.CDS.777 or g.214743.CDS.3528 or g.214743.CDS.4718 or g.214743.CDS.4898 or g.214743.CDS.3010 or g.214743.CDS.4187 or g.214743.CDS.3190 or g.214743.CDS.3011 or g.214743.CDS.1446 or g.214743.CDS.4709 or g.214743.CDS.1653 or g.214743.CDS.1992 or g.214743.CDS.459 or g.214743.CDS.3711 or g.214743.CDS.1094 or g.214743.CDS.6008 or g.214743.CDS.4234 or g.214743.CDS.293 or g.214743.CDS.3345).
- acetaldehyde + H2O + NAD+ → acetate + 2 H+ + NADH in the cytosol. Aldehyde Dehydrogenase (Acetaldehyde, NAD) (EC 1.2.1.3, 1.2.1.5), encoded by g.214743.CDS.2403 or g.214743.CDS.2960 or g.214743.CDS.3334 or g.214743.CDS.4882 or g.214743.CDS.5624 or g.214743.CDS.527 or g.214743.CDS.5546 or g.214743.CDS.2789 or g.214743.CDS.2791 or g.214743.CDS.3911 or g.214743.CDS.5371 or g.214743.CDS.4173 or g.214743.CDS.3599 or g.214743.CDS.3829 or g.214743.CDS.5835 or g.214743.CDS.4458 or g.214743.CDS.3892 or g.214743.CDS.3145 or g.214743.CDS.3376 or g.214743.CDS.2612 or g.214743.CDS.3144.
- acetate + ATP + CoA → Acetyl-CoA + AMP + Diphosphate in the cytosol. Acetyl Coenzyme A Synthetase (EC 6.2.1.1), encoded by g.214743.CDS.240 or g.214743.CDS.882 or g.214743.CDS.1632.
- S-Acetyldihydrolipoamide + CoA ⇌ Acetyl-CoA + dihydrolipoamide in the cytosol. pyruvate dehydrogenase (dihydrolipoamide) reversible (EC 2.3.1.12, 2.3.1.168), encoded by (g.214743.CDS.1989 or g.214743.CDS.739) or g.214743.CDS.1746.
- dihydrolipoamide + NAD+ → H+ + lipoamide + NADH in the cytosol. pyruvate dehydrogenase (dihydrolipoamide dehydrogenase), encoded by (g.214743.CDS.4350 or g.214743.CDS.6041) or g.214743.CDS.2276.
- H+ + lipoamide + pyruvate → S-Acetyldihydrolipoamide + CO2 in the cytosol. pyruvate dehydrogenase (lipoamide) (EC 1.2.4.1), no gene assigned.
- D-Glycerate 2-phosphate ⇌ H2O + Phosphoenolpyruvate in the cytosol. Enolase (EC 4.2.1.11), encoded by g.214743.CDS.3785 or g.214743.CDS.5573.
- ADP + H+ + Phosphoenolpyruvate → ATP + pyruvate in the cytosol. Pyruvate Kinase (EC 2.7.1.40), encoded by g.214743.CDS.1694 or g.214743.CDS.2688.
- (S)-lactate + NAD+ ⇌ H+ + NADH + pyruvate in the cytosol. L-Lactate Dehydrogenase (EC 1.1.1.27), encoded by (g.214743.CDS.3640 or g.214743.CDS.1047 or g.214743.CDS.1768) or (g.214743.CDS.1768 or g.214743.CDS.1047 or g.214743.CDS.3640).
- ATP + H2O + pyruvate → AMP + 2 H+ + Phosphoenolpyruvate + phosphate in the cytosol. phosphoenolpyruvate synthase (EC 2.7.9.2), encoded by g.214743.CDS.4734 or g.214743.CDS.1713.
- ATP + D-Fructose 1-phosphate → ADP + D-Fructose 1,6-bisphosphate + H+ in the cytosol. fructose-1-phosphate kinase (EC 2.7.1.56), encoded by ((g.214743.CDS.1600 or g.214743.CDS.4875 or g.214743.CDS.6013) and (g.214743.CDS.4875 or g.214743.CDS.6013)) or g.214743.CDS.851.
- D-Fructose 1,6-bisphosphate ⇌ Dihydroxyacetone phosphate + Glyceraldehyde 3-phosphate in the cytosol. Fructose-Bisphosphate Aldolase (EC 4.1.2.13), encoded by g.214743.CDS.845.
- Dihydroxyacetone phosphate ⇌ Glyceraldehyde 3-phosphate in the cytosol. Triose-Phosphate Isomerase (EC 5.3.1.1), encoded by g.214743.CDS.762 or g.214743.CDS.4422.
- Glyceraldehyde 3-phosphate + NAD+ + phosphate ⇌ 3-Phospho-D-glyceroyl phosphate + H+ + NADH in the cytosol. Glyceraldehyde-3-Phosphate Dehydrogenase (EC 1.2.1.12, 1.2.1.59), encoded by g.214743.CDS.4179.
- 3-Phospho-D-glyceroyl phosphate + H2O → 3-Phospho-D-glycerate + H+ + phosphate in the cytosol. Acylphosphatase (EC 3.6.1.7), encoded by g.214743.CDS.3905.
- 3-Phospho-D-glycerate + ATP ⇌ 3-Phospho-D-glyceroyl phosphate + ADP in the cytosol. Phosphoglycerate Kinase (EC 2.7.2.3), encoded by g.214743.CDS.4042.
- 3-Phospho-D-glyceroyl phosphate ⇌ 2,3-bisphosphonato-D-glycerate(5-) + H+ in the cytosol. Diphosphoglyceromutase (EC 5.4.2.4), encoded by g.214743.CDS.4277 or g.214743.CDS.5727.
- Glyceraldehyde 3-phosphate + NADP+ + phosphate ⇌ 3-Phospho-D-glyceroyl phosphate + H+ + NADPH in the cytosol. D-Glyceraldehyde-3-phosphate:NADP+ oxidoreductase(phosphorylating), encoded by g.214743.CDS.5420.
- D-Glycerate 2-phosphate ⇌ 3-Phospho-D-glycerate in the cytosol. Phosphoglycerate Mutase (EC 5.4.2.1, 5.4.2.11, 5.4.2.12), encoded by g.214743.CDS.5450 or g.214743.CDS.2742.
- D-Fructose 1,6-bisphosphate + H2O → D-Fructose 6-phosphate + phosphate in the cytosol. Fructose-Bisphosphatase (EC 3.1.3.11), encoded by g.214743.CDS.3501.
- beta-D-glucose 6-phosphate ⇌ D-Fructose 6-phosphate in the cytosol. beta-D-Glucose 6-phosphate ketol-isomerase (EC 5.3.1.9), encoded by g.214743.CDS.1739 or g.214743.CDS.4792.
- ATP + D-Fructose 6-phosphate → ADP + D-Fructose 1,6-bisphosphate + H+ in the cytosol. Phosphofructokinase (EC 2.7.1.11), encoded by g.214743.CDS.257.
- D-Glucose 6-phosphate ⇌ D-Fructose 6-phosphate in the cytosol. Glucose-6-Phosphate Isomerase (EC 5.3.1.9), encoded by g.214743.CDS.1739 or g.214743.CDS.4792.
- ATP + D-Glucose 1-phosphate + H+ → ADP alpha-D-glucoside(2-) + Diphosphate in the cytosol. glucose-1-phosphate adenylyltransferase (EC 2.7.7.27), encoded by g.214743.CDS.2575 and unknown gene.
- ATP + D-glucose → ADP + D-Glucose 6-phosphate + H+ in the cytosol. Hexokinase (D-Glucose:ATP) (EC 2.7.1.1, 2.7.1.2), no gene assigned.
- D-Glucose 6-phosphate ⇌ beta-D-glucose 6-phosphate in the cytosol. alpha-D-Glucose 6-phosphate ketol-isomerase (EC 5.1.3.15, 5.3.1.9), encoded by g.214743.CDS.4792 or g.214743.CDS.1739.
- D-Glucose 1-phosphate ⇌ D-Glucose 6-phosphate in the cytosol. Phosphoglucomutase (EC 5.4.2.2, 5.4.2.5, 5.4.2.8), encoded by g.214743.CDS.897.
- GTP + Oxaloacetate → CO2 + GDP + Phosphoenolpyruvate in the cytosol. Phosphoenolpyruvate Carboxykinase (GTP), encoded by g.214743.CDS.5931 or g.214743.CDS.4150.
- ATP + D-Tagatose 6-phosphate → ADP + H+ + D-Tagatose 1,6-biphosphate in the cytosol. Phosphofructokinase (EC 2.7.1.11, 2.7.1.144, 2.7.1.56), encoded by ((g.214743.CDS.4875 or g.214743.CDS.1600 or g.214743.CDS.6013) and (g.214743.CDS.4875 or g.214743.CDS.6013)) or g.214743.CDS.257 or g.214743.CDS.851.

Genes: g.214743.CDS.240, g.214743.CDS.882, g.214743.CDS.1632, g.214743.CDS.3905, g.214743.CDS.3011, g.214743.CDS.1446, g.214743.CDS.3190, g.214743.CDS.3010, g.214743.CDS.4898, g.214743.CDS.4187, g.214743.CDS.777, g.214743.CDS.4718, g.214743.CDS.3528, g.214743.CDS.4234, g.214743.CDS.293, g.214743.CDS.3345, g.214743.CDS.459, g.214743.CDS.1094, g.214743.CDS.6008, g.214743.CDS.3711, g.214743.CDS.1653, g.214743.CDS.1992, g.214743.CDS.4709, g.214743.CDS.2403, g.214743.CDS.2960, g.214743.CDS.3334, g.214743.CDS.4882, g.214743.CDS.5624, g.214743.CDS.527, g.214743.CDS.5546, g.214743.CDS.2789, g.214743.CDS.2791, g.214743.CDS.3911, g.214743.CDS.5371, g.214743.CDS.4173, g.214743.CDS.3599, g.214743.CDS.3829, g.214743.CDS.5835, g.214743.CDS.4458, g.214743.CDS.3892, g.214743.CDS.3145, g.214743.CDS.3376, g.214743.CDS.2612, g.214743.CDS.3144, g.214743.CDS.4277, g.214743.CDS.5727, g.214743.CDS.3785, g.214743.CDS.5573, g.214743.CDS.845, g.214743.CDS.3501, g.214743.CDS.1600, g.214743.CDS.4875, g.214743.CDS.6013, g.214743.CDS.851, g.214743.CDS.4792, g.214743.CDS.1739, g.214743.CDS.4179, g.214743.CDS.5420, g.214743.CDS.2575, g.214743.CDS.3640, g.214743.CDS.1047, g.214743.CDS.1768, g.214743.CDS.1989, g.214743.CDS.739, g.214743.CDS.1746, g.214743.CDS.4350, g.214743.CDS.6041, g.214743.CDS.2276, g.214743.CDS.5931, g.214743.CDS.4150, g.214743.CDS.257, g.214743.CDS.4042, g.214743.CDS.5450, g.214743.CDS.2742, g.214743.CDS.897, g.214743.CDS.4734, g.214743.CDS.1713, g.214743.CDS.1694, g.214743.CDS.2688, g.214743.CDS.762, g.214743.CDS.4422